Peptidoglycan biosynthesis in an organism or community that the file does not name
Subsystem of 1496.5999.PATRIC.KEGGprot.bhi (csbl/cdifficile_diet_interactions), a genome-scale metabolic model of an organism or community that the file does not name. It holds 8 reactions and 10 genes.
The model file names no subsystems; reactions are grouped by the subsystem or pathway that their identifiers have in BiGG, VMH, KEGG or MetaCyc, so a group may be only a fragment of its pathway.
Identifiers like dsf:UWK_01734 are KEGG genes, often of other species, which seem to stand in for this genome's matching genes.

reaction | equation | compartment | EC | gene rule | PMID
Udp-N-Acetylmuramoyl-L-Alanyl-D-Glutamyl-L-Lysine:Alanyl-D-Alanine Ligase (Adp-Forming) | UDP-N-acetylmuramoyl-L-alanyl-D-glutamyl-L-lysine + ATP + Ala-Ala <-> UDP-N-acetylmuramoyl-L-alanyl-D-glutamyl-L-lysyl-D-alanyl-D-alanine + ADP + Phosphate + H+ | cytosol | 6.3.2.10 | dsf:UWK_01734 or thu:AC731_011185 or halk:CUU95_12670 or cdf:CD630_26550 | -
Undecaprenyl-diphosphate phosphohydrolase | Bactoprenyl diphosphate + H2O -> Undecaprenylphosphate + Phosphate + 2 H+ | cytosol | 3.6.1.27 | pdc:CDIF630_03270 or cari:FNU76_10650 or cdf:CD630_13320 | -
Udpmurac(Oyl-L-Ala-D-Gamma-Glu-L-Lys-D-Ala-D-Ala):Undecaprenyl-Phosphate Phospho-N-Acetylmuramoyl-Pentapeptide-Transferase | UDPMurAc(oyl-L-Ala-D-gamma-Glu-L-Lys-D-Ala-D-Ala) + Undecaprenylphosphate <-> MurAc(oyl-L-Ala-D-gamma-Glu-L-Lys-D-Ala-D-Ala)-diphospho- undecaprenol + UMP | cytosol | 2.7.8.13 | pdc:CDIF630_02908 | -
Udp-N-Acetylmuramoyl-L-Alanyl-Gamma-D-Glutamyl-Meso-2,6-Diaminopimeloyl-D-Alanyl-D-Alanine:Undecaprenyl-Phosphate Phospho-N-Acetylmuramoyl-Pentapeptide-Transferase | Undecaprenylphosphate + UDP-N-acetylmuramoyl-L-alanyl-D-glutamyl-6-carboxy-L-lysyl-D-alanyl- D-alanine <-> Undecaprenyl-diphospho-N-acetylmuramoyl-L-alanyl-D-glutamyl-meso-2-6-diaminopimeloyl-D-alanyl-D-alanine + UMP | cytosol | 2.7.8.13 | pdc:CDIF630_02908 | -
Udp-N-Acetyl-D-Glucosamine:Undecaprenyl-Diphospho-N-Acetylmuramoyl-L-Alanyl-Gamma-D-Glutamyl-Meso-2,6-Diaminopimeloyl-D-Alanyl-D-Alanine 4-Beta-N-Acetylglucosaminlytransferase | Undecaprenyl-diphospho-N-acetylmuramoyl-L-alanyl-D-glutamyl-meso-2-6-diaminopimeloyl-D-alanyl-D-alanine + UDP-N-acetylglucosamine <-> Undecaprenyl-diphospho-N-acetylmuramoyl--N-acetylglucosamine-L-ala-D-glu-meso-2-6-diaminopimeloyl-D-ala-D-ala + UDP | cytosol | 2.4.1.227 | pdc:CDIF630_02905 or lxy:O159_16300 | -
Udp-N-Acetyl-D-Glucosamine:N-Acetyl-Alpha-D-Muramyl(Oyl-L-Ala-Gamma-D-Glu-L-Lys-D-Ala-D-Ala)-Diphosphoundecaprenol 4-Beta-N-Acetylglucosaminlytransferase | UDP-N-acetylglucosamine + MurAc(oyl-L-Ala-D-gamma-Glu-L-Lys-D-Ala-D-Ala)-diphospho- undecaprenol <-> Undecaprenyl-diphospho-N-acetylmuramoyl-(N-acetylglucosamine)-L-alanyl-gamma-D-glutamyl-L-lysyl-D-alanyl-D-alanine + UDP | cytosol | 2.4.1.227 | pdc:CDIF630_02905 or lxy:O159_16300 | -
UDP-N-acetylmuramoyl-L-alanyl-D-glutamate:L-lysine ligase | ATP + L-Lysine + UDP-N-acetylmuramoyl-L-alanyl-D-glutamate -> UDP-N-acetylmuramoyl-L-alanyl-gamma-D-glutamyl-L-lysine + ADP + Phosphate + H+ | cytosol | 6.3.2.7 | - | -
UDP-N-acetylmuramoyl-L-alanyl-D-glutamyl-L-lysine:alanyl-D-alanine | ATP + Ala-Ala + UDP-N-acetylmuramoyl-L-alanyl-gamma-D-glutamyl-L-lysine -> UDPMurAc(oyl-L-Ala-D-gamma-Glu-L-Lys-D-Ala-D-Ala) + ADP + Phosphate + H+ | cytosol | 6.3.2.10 | - | -

Genes: dsf:UWK_01734, thu:AC731_011185, halk:CUU95_12670, cdf:CD630_26550, pdc:CDIF630_03270, cari:FNU76_10650, cdf:CD630_13320, pdc:CDIF630_02908, pdc:CDIF630_02905, lxy:O159_16300